# Base excision repair - Staphylococcus aureus subsp. aureus TCH60
KEGG pathway suq03410
Organism: Staphylococcus aureus subsp. aureus TCH60 (Prokaryotes > Bacteria > Bacilli > Staphylococcus)
Derived from the reference map by orthology, which does not show that the pathway is active here.
Class: Genetic Information Processing > Replication and repair

Genes
nth (HMPREF0772_11752): endonuclease III [K10773; EC 3.2.2.-, 4.2.99.18]
ung (HMPREF0772_12608): uracil-DNA glycosylase [K03648; EC 3.2.2.27]
mutY (HMPREF0772_11276): A/G-specific adenine glycosylase [K03575; EC 3.2.2.31]
HMPREF0772_10850: DNA-3-methyladenine glycosylase [K03652; EC 3.2.2.21]
mutM (HMPREF0772_11462): DNA-formamidopyrimidine glycosylase [K10563; EC 3.2.2.23, 4.2.99.18]
HMPREF0772_12220: hypothetical protein [K01247; EC 3.2.2.21]
tag (HMPREF0772_11485): DNA-3-methyladenine glycosylase I [K01246; EC 3.2.2.20]
HMPREF0772_11583: apurinic endonuclease (APN1) [K01151; EC 3.1.21.2]
polA (HMPREF0772_11461): DNA-directed DNA polymerase [K02335; EC 2.7.7.7]
recJ (HMPREF0772_11506): single-stranded-DNA-specific exonuclease RecJ [K07462; EC 3.1.-.-]
ligA (HMPREF0772_11238): DNA ligase (NAD+) [K01972; EC 6.5.1.2]
